AGORA2 Enterococcus faecium D344SRF: Drug metabolism
Organism: Enterococcus faecium D344SRF
4 reactions and 2 genes.

1. Chloramphenicol Microbiota nitroreduction (CAP_NR)
   Chloramphenicol + H+ + NADPH <-> H2O + NADP+ + Nitrosochloramphenicol  (cytosol)
   Genes: 565665.3.28.peg

2. Clonazepam Microbiota nitroreduction (CZP_NR)
   Clonazepam + 3 H+ + 3 NADPH <-> 7-Aminoclonazepam + 2 H2O + 3 NADP+  (cytosol)
   Genes: 565665.3.28.peg

3. Cytidine Deaminase (Gemcitabine) (DFDCYTDD)
   Gemcitabine + H2O + H+ -> 2,2-Difluorodeoxyuridine + Ammonium  (cytosol)
   Genes: 565665.3.453.peg

4. Nitrazepam Microbiota nitroreduction (NZP_NR)
   3 H+ + 3 NADPH + Nitrazepam, Benzalin, Neozepam <-> 7-Amino Nitrozepam + 2 H2O + 3 NADP+  (cytosol)
   Genes: 565665.3.28.peg